Pathway: Nucleotide metabolism - Vagococcus xieshaowenii
KEGG pathway vac01232
Organism: Vagococcus xieshaowenii (Prokaryotes > Bacteria > Bacilli > Vagococcus)
Projected from a reference pathway through KEGG orthologs, so not all of it need apply to this organism.
Only part of this genome's gene assignments is listed here.
Class: Pathway map

Deoxyribonucleotide biosynthesis, ADP/GDP/CDP/UDP => dATP/dGTP/dCTP/dUTP (module M00053, complete in this genome):
1) ADP => dADP. dADP + Thioredoxin disulfide + H2O <=> Thioredoxin + ADP (R02017, EC 1.17.4.1). Catalysed by ribonucleoside-diphosphate reductase alpha chain: nrdE (E4Z98_07180); ribonucleoside-diphosphate reductase beta chain: nrdF (E4Z98_07185).
2) dADP <=> dATP. ATP + dADP <=> ADP + dATP (R01137, EC 2.7.4.6). Catalysed by nucleoside-diphosphate kinase: E4Z98_03675.
3) New starting compound: GDP => dGDP. dGDP + Thioredoxin disulfide + H2O <=> GDP + Thioredoxin (R02019, EC 1.17.4.1). Catalysed by ribonucleoside-diphosphate reductase alpha chain: nrdE; ribonucleoside-diphosphate reductase beta chain: nrdF.
4) dGDP <=> dGTP. ATP + dGDP <=> ADP + dGTP (R01857, EC 2.7.4.6). Catalysed by nucleoside-diphosphate kinase: E4Z98_03675.
5) New starting compound: CDP => dCDP. dCDP + Thioredoxin disulfide + H2O <=> Thioredoxin + CDP (R02024, EC 1.17.4.1). Catalysed by ribonucleoside-diphosphate reductase alpha chain: nrdE; ribonucleoside-diphosphate reductase beta chain: nrdF.
6) dCDP <=> dCTP. ATP + dCDP <=> ADP + dCTP (R02326, EC 2.7.4.6). Catalysed by nucleoside-diphosphate kinase: E4Z98_03675.
7) New starting compound: UDP <=> dUDP. dUDP + Thioredoxin disulfide + H2O <=> Thioredoxin + UDP (R02018, EC 1.17.4.1). Catalysed by ribonucleoside-diphosphate reductase alpha chain: nrdE; ribonucleoside-diphosphate reductase beta chain: nrdF.
8) dUDP <=> dUTP. ATP + dUDP <=> ADP + dUTP (R02331, EC 2.7.4.6). Catalysed by nucleoside-diphosphate kinase: E4Z98_03675.

Pyrimidine deoxyribonucleotide biosynthesis, UDP => dTTP (module M00938, complete in this genome):
1) UDP <=> dUDP. Reaction R02018 (nrdE, nrdF), as in step 7 of module M00053.
2) dUDP <=> dUTP. Reaction R02331 (E4Z98_03675), as in step 8 of module M00053.
3) dUTP => dUMP. dUTP + H2O <=> dUMP + Diphosphate (R02100, EC 3.6.1.23). Catalysed by dUTP diphosphatase: E4Z98_00385.
4) dUMP => dTMP. dUMP + 5,10-Methylenetetrahydrofolate <=> Dihydrofolate + dTMP (R02101, EC 2.1.1.45). Catalysed by thymidylate synthase: E4Z98_04975.
5) dTMP => dTDP. ATP + dTMP <=> ADP + dTDP (R02094, EC 2.7.4.9). Catalysed by dTMP kinase: E4Z98_07115.
6) dTDP <=> dTTP. ATP + dTDP <=> ADP + dTTP (R02093, EC 2.7.4.6). Catalysed by nucleoside-diphosphate kinase: E4Z98_03675.

Pyrimidine ribonucleotide biosynthesis, UMP => UDP/UTP,CDP/CTP (module M00052, complete in this genome):
1) UMP <=> UDP. ATP + UMP <=> ADP + UDP (R00158, EC 2.7.4.22). Catalysed by uridylate kinase: E4Z98_02110.
2) UDP <=> UTP. ATP + UDP <=> ADP + UTP (R00156, EC 2.7.4.6). Catalysed by nucleoside-diphosphate kinase: E4Z98_03675.
3) UTP => CTP. ATP + UTP + Ammonia <=> ADP + Orthophosphate + CTP (R00571, EC 6.3.4.2). Catalysed by CTP synthase: E4Z98_04110. Alternatively: ATP + UTP + L-Glutamine + H2O <=> ADP + Orthophosphate + CTP + L-Glutamate (R00573, EC 6.3.4.2). Catalysed by CTP synthase: E4Z98_04110.
4) CTP <=> CDP. ATP + CDP <=> ADP + CTP (R00570, EC 2.7.4.6). Catalysed by nucleoside-diphosphate kinase: E4Z98_03675.

Guanine ribonucleotide biosynthesis, IMP => GDP,GTP (module M00050, partly present):
1) IMP => Xanthosine 5'-phosphate. IMP + NAD+ + H2O <=> Xanthosine 5'-phosphate + NADH + H+ (R01130, EC 1.1.1.205). Catalysed by IMP dehydrogenase: guaB (E4Z98_00170).
2) Xanthosine 5'-phosphate => GMP. ATP + Xanthosine 5'-phosphate + Ammonia <=> AMP + Diphosphate + GMP (R01230, EC 6.3.5.2). Catalysed by GMP synthase (glutamine-hydrolysing): guaA (E4Z98_02075). Alternatively: ATP + Xanthosine 5'-phosphate + L-Glutamine + H2O <=> AMP + Diphosphate + GMP + L-Glutamate (R01231, EC 6.3.5.2). Catalysed by GMP synthase (glutamine-hydrolysing): guaA.
3) GMP <=> GDP. Reaction R00332.
4) GDP <=> GTP. ATP + GDP <=> ADP + GTP (R00330, EC 2.7.4.6). Catalysed by nucleoside-diphosphate kinase: E4Z98_03675.

Guanine ribonucleotide degradation, GMP => Urate (module M00959, partly present):
1) GMP => Guanosine. Reaction R01227.
2) Guanosine <=> Guanine. Guanosine + Orthophosphate <=> Guanine + alpha-D-Ribose 1-phosphate (R02147, EC 2.4.2.1). Catalysed by purine-nucleoside phosphorylase: deoD (E4Z98_09450).
3) Guanine => Xanthine. Guanine + H2O <=> Xanthine + Ammonia (R01676, EC 3.5.4.3). Catalysed by guanine deaminase: guaD (E4Z98_00635).
4) Xanthine => Urate. Reaction R02103 or R02107.

Further reactions:
  Adenosine => Inosine. Adenosine + H2O <=> Inosine + Ammonia (R01560, EC 3.5.4.4). Catalysed by adenosine deaminase: add (E4Z98_02855).
  Inosine <=> Hypoxanthine. Inosine + Orthophosphate <=> Hypoxanthine + alpha-D-Ribose 1-phosphate (R01863, EC 2.4.2.1). Catalysed by purine-nucleoside phosphorylase: deoD.
  ADP <=> ATP. ATP + NDP <=> ADP + Nucleoside triphosphate (R00331, EC 2.7.4.6). Catalysed by nucleoside-diphosphate kinase: E4Z98_03675.
  Adenine => Hypoxanthine. Adenine + H2O <=> Hypoxanthine + Ammonia (R01244, EC 3.5.4.2). Catalysed by adenine deaminase: add (E4Z98_00890).
  Hypoxanthine => IMP. IMP + Diphosphate <=> Hypoxanthine + 5-Phospho-alpha-D-ribose 1-diphosphate (R01132, EC 2.4.2.8). Catalysed by hypoxanthine phosphoribosyltransferase: hpt (E4Z98_01170).
  GMP => IMP. IMP + Ammonia + NADP+ <=> GMP + NADPH + H+ (R01134, EC 1.7.1.7). Catalysed by GMP reductase: guaC (E4Z98_02975).
  Deoxyguanosine <=> Guanine. Deoxyguanosine + Orthophosphate <=> Guanine + 2-Deoxy-D-ribose 1-phosphate (R01969, EC 2.4.2.1). Catalysed by purine-nucleoside phosphorylase: deoD.
  Guanine => GMP. GMP + Diphosphate <=> Guanine + 5-Phospho-alpha-D-ribose 1-diphosphate (R01229, EC 2.4.2.22, 2.4.2.8). Catalysed by hypoxanthine phosphoribosyltransferase: hpt; xanthine phosphoribosyltransferase: E4Z98_07380.
  Uracil => UMP. UMP + Diphosphate <=> Uracil + 5-Phospho-alpha-D-ribose 1-diphosphate (R00966, EC 2.4.2.9). Catalysed by uracil phosphoribosyltransferase: E4Z98_03630; pyrimidine operon attenuation protein / uracil phosphoribosyltransferase: pyrR (E4Z98_04385).
  Uridine => UMP. ATP + Uridine <=> ADP + UMP (R00964, EC 2.7.1.48). Catalysed by uridine kinase: E4Z98_00460.
  Uridine => UMP. GTP + Uridine <=> GDP + UMP (R00968, EC 2.7.1.48). Catalysed by uridine kinase: E4Z98_00460.
  Uridine <=> Uracil. Uridine + Orthophosphate <=> Uracil + alpha-D-Ribose 1-phosphate (R01876, EC 2.4.2.2). Catalysed by pyrimidine-nucleoside phosphorylase: E4Z98_09490.
  Cytidine => CMP. ATP + Cytidine <=> ADP + CMP (R00513, EC 2.7.1.48). Catalysed by uridine kinase: E4Z98_00460.
  CMP <=> CDP. ATP + CMP <=> ADP + CDP (R00512, EC 2.7.4.25). Catalysed by CMP/dCMP kinase: E4Z98_05030.
  Cytidine => CMP. GTP + Cytidine <=> GDP + CMP (R00517, EC 2.7.1.48). Catalysed by uridine kinase: E4Z98_00460.
  Cytidine => Uridine. Cytidine + H2O <=> Uridine + Ammonia (R01878, EC 3.5.4.5). Catalysed by cytidine deaminase: E4Z98_09485.
  Cytidine <=> Cytosine. Cytidine + Orthophosphate <=> Cytosine + alpha-D-Ribose 1-phosphate (R02296, EC 2.4.2.2). Catalysed by pyrimidine-nucleoside phosphorylase: E4Z98_09490.
  dCMP => dUMP. dCMP + H2O <=> dUMP + Ammonia (R01663, EC 3.5.4.12). Catalysed by dCMP deaminase: E4Z98_08345.
  dUMP => dUDP. ATP + dUMP <=> ADP + dUDP (R02098, EC 2.7.4.9). Catalysed by dTMP kinase: E4Z98_07115.
  Deoxyuridine => dUMP. ATP + Deoxyuridine <=> ADP + dUMP (R02099, EC 2.7.1.21). Catalysed by thymidine kinase: E4Z98_03605.
  dCMP <=> dCDP. ATP + dCMP <=> ADP + dCDP (R01665, EC 2.7.4.25). Catalysed by CMP/dCMP kinase: E4Z98_05030.
  Deoxycytidine => Deoxyuridine. Deoxycytidine + H2O <=> Deoxyuridine + Ammonia (R02485, EC 3.5.4.5). Catalysed by cytidine deaminase: E4Z98_09485.
  Thymidine => dTMP. ATP + Thymidine <=> ADP + dTMP (R01567, EC 2.7.1.21). Catalysed by thymidine kinase: E4Z98_03605.
  Thymidine <=> Thymine. Thymidine + Orthophosphate <=> Thymine + 2-Deoxy-D-ribose 1-phosphate (R01570, EC 2.4.2.2). Catalysed by pyrimidine-nucleoside phosphorylase: E4Z98_09490.
  dTTP => dTMP. dTTP + H2O <=> dTMP + Diphosphate (R11323, EC 3.6.1.-). Catalysed by nucleoside triphosphate pyrophosphatase: E4Z98_08535.
  Adenosine <=> Adenine. Adenosine + Orthophosphate <=> Adenine + alpha-D-Ribose 1-phosphate (R01561, EC 2.4.2.1). Catalysed by purine-nucleoside phosphorylase: deoD.
  Xanthine => Xanthosine 5'-phosphate. Xanthosine 5'-phosphate + Diphosphate <=> Xanthine + 5-Phospho-alpha-D-ribose 1-diphosphate (R02142, EC 2.4.2.22, 2.4.2.8). Catalysed by hypoxanthine phosphoribosyltransferase: hpt; xanthine phosphoribosyltransferase: E4Z98_07380.
  Xanthosine <=> Xanthine. Xanthosine + Orthophosphate <=> Xanthine + alpha-D-Ribose 1-phosphate (R02297, EC 2.4.2.1). Catalysed by purine-nucleoside phosphorylase: deoD.
  ATP => dATP. ATP + Formate <=> dATP + CO2 + H2O (R11634, EC 1.1.98.6). Catalysed by ribonucleoside-triphosphate reductase (formate): nrdD (E4Z98_07240).
  GTP => dGTP. GTP + Formate <=> dGTP + CO2 + H2O (R11633, EC 1.1.98.6). Catalysed by ribonucleoside-triphosphate reductase (formate): nrdD.
  UTP => UMP. UTP + H2O <=> UMP + Diphosphate (R00662, EC 3.6.1.-). Catalysed by nucleoside triphosphate pyrophosphatase: E4Z98_08535.
  UTP => dUTP. UTP + Formate <=> dUTP + CO2 + H2O (R11635, EC 1.1.98.6). Catalysed by ribonucleoside-triphosphate reductase (formate): nrdD.
  CTP => CMP. CTP + H2O <=> CMP + Diphosphate (R00515, EC 3.6.1.-). Catalysed by nucleoside triphosphate pyrophosphatase: E4Z98_08535.
  CTP => dCTP. CTP + Formate <=> dCTP + CO2 + H2O (R11636, EC 1.1.98.6). Catalysed by ribonucleoside-triphosphate reductase (formate): nrdD.
  dIDP <=> dITP. ATP + dIDP <=> ADP + dITP (R03530, EC 2.7.4.6). Catalysed by nucleoside-diphosphate kinase: E4Z98_03675.
  Deoxyinosine <=> Hypoxanthine. Deoxyinosine + Orthophosphate <=> Hypoxanthine + 2-Deoxy-D-ribose 1-phosphate (R02748, EC 2.4.2.1). Catalysed by purine-nucleoside phosphorylase: deoD.
  IDP <=> ITP. ATP + IDP <=> ADP + ITP (R00722, EC 2.7.4.6). Catalysed by nucleoside-diphosphate kinase: E4Z98_03675.
  Deoxyadenosine => Deoxyinosine. Deoxyadenosine + H2O <=> Deoxyinosine + Ammonia (R02556, EC 3.5.4.4). Catalysed by adenosine deaminase: add.
  Deoxyadenosine <=> Adenine. Deoxyadenosine + Orthophosphate <=> Adenine + 2-Deoxy-D-ribose 1-phosphate (R02557, EC 2.4.2.1). Catalysed by purine-nucleoside phosphorylase: deoD.

Modules complete in this genome:
  Pyrimidine ribonucleotide biosynthesis, UMP => UDP/UTP,CDP/CTP (M00052)
  Deoxyribonucleotide biosynthesis, ADP/GDP/CDP/UDP => dATP/dGTP/dCTP/dUTP (M00053)
  Pyrimidine deoxyribonucleotide biosynthesis, UDP => dTTP (M00938)
